Transport, extracellular in Homo sapiens (part 18 of 19)
Subsystem of GeneralModel (HelikarLab/COMO), a genome-scale metabolic model of Homo sapiens. It holds 2693 reactions and 293 genes.

2458. 25 trihydroxy cholesterol transport
   7Alpha,25-Dihydroxycholesterol [cytoplasm] <-> 7Alpha,25-Dihydroxycholesterol [extracellular]
   Note: unknown mechanism NJ

2459. 27 trihydroxy cholesterol transport
   7Alpha,27-Dihydroxycholesterol [cytoplasm] <-> 7Alpha,27-Dihydroxycholesterol [extracellular]
   Note: unknown mechanism NJ

2460. Transport of Xanthosine
   Xanthosine [extracellular] <-> Xanthosine [cytoplasm]

2461. D xylose reversible transport
   Aldehydo-D-Xylose [extracellular] <-> Aldehydo-D-Xylose [cytoplasm]
   Genes: SLC2A3

2462. Xylitol transport via passive diffusion
   Xylitol [extracellular] <-> Xylitol [cytoplasm]

2463. Assumed Passive Diffusion into Extracellular Space
   D-Xylulose [cytoplasm] <-> D-Xylulose [extracellular]
   Note: no evidence found for specific transporter

2464. Assumed Passive Diffusion into Extracellular Space
   L-Xylulose [cytoplasm] <-> L-Xylulose [extracellular]
   Note: no evidence found for specific transporter

2465. Gamma-Tocopherol (Vit. E) transport
   (+)-Gama-Tocopherol [extracellular] -> (+)-Gama-Tocopherol [cytoplasm]

2466. Transport of 12-Hydroperoxyeicosa-5, 8, 10, 14-Tetraenoate, by FATP, EC 3.1.1.4
   12-Hydroperoxyeicosa-5,8,10,14-tetraenoate [cytoplasm] + ATP [cytoplasm] + H2O [cytoplasm] -> 12-Hydroperoxyeicosa-5,8,10,14-tetraenoate [extracellular] + ADP [cytoplasm] + H+ [cytoplasm] + Orthophosphate [cytoplasm]
   Note: long chain transport requires ATP. We surmised that E. coli already possesses the ability to secrete FFA via native drug efflux pumps or other transport machinery and sought to identify the genes responsible in this study such that they could be overexpressed to allow improved production of FFA.

2467. Transport of 12-Hydroperoxyeicosa-5, 8, 10, 14-Tetraenoate, by Diffusion
   12-Hydroperoxyeicosa-5,8,10,14-tetraenoate [extracellular] -> 12-Hydroperoxyeicosa-5,8,10,14-tetraenoate [cytoplasm]

2468. Transport of 15(S)-HPETE, Active Transport, EC 3.1.1.4
   15S-Hydroperoxyeicosatetraenoate [cytoplasm] + ATP [cytoplasm] + H2O [cytoplasm] -> 15S-Hydroperoxyeicosatetraenoate [extracellular] + ADP [cytoplasm] + H+ [cytoplasm] + Orthophosphate [cytoplasm]
   Note: Energy required for efflux of long chain fatty acids. We surmised that E. coli already possesses the ability to secrete FFA via native drug efflux pumps or other transport machinery and sought to identify the genes responsible in this study such that they could be overexpressed to allow improved production of FFA.

2469. Transport of 15(S)-HPETE, Diffusion
   15S-Hydroperoxyeicosatetraenoate [extracellular] -> 15S-Hydroperoxyeicosatetraenoate [cytoplasm]

2470. Transport of 1-Methylnicotinamide
   1-Methylnicotinamide [extracellular] <-> 1-Methylnicotinamide [cytoplasm]
   Note: curation of Harvey. Addition of new rxns to Recon for enabling accurate whole-body physiology. Genes/proteins for the metabolic reactions occurance in the respective organ come from Human proteome data by Kim et al. Corresponding metabolites needed to be mentioned with transport reactions.

2471. N1-Methylnicotinamide transport
   1-Methylnicotinamide [cytoplasm] + ATP [cytoplasm] + H2O [cytoplasm] -> 1-Methylnicotinamide [extracellular] + ADP [cytoplasm] + H+ [cytoplasm] + Orthophosphate [cytoplasm]
   Note: IT based on information in Bender, 2003, 2nd Ed., Nutritional Biochemistry of the Vitamins, p. 206

2472. 3-Amino-Isobutyrate Transport, Sodium Symport
   (S)-3-Aminoisobutyric Acid [extracellular] + 2 Sodium [extracellular] <-> (S)-3-Aminoisobutyric Acid [cytoplasm] + 2 Sodium [cytoplasm]
   Note: transport mechanism similar to 4-Aminobutyrate (GABA) is assumed.

2473. 3-Amino-Isobutyrate Transport, Proton Symport
   (S)-3-Aminoisobutyric Acid [extracellular] + H+ [extracellular] <-> (S)-3-Aminoisobutyric Acid [cytoplasm] + H+ [cytoplasm]
   Note: transport mechanism similar to 4-Aminobutyrate (GABA) is assumed.

2474. HMR_8090
   (S)-3-Aminoisobutyric Acid [cytoplasm] -> (S)-3-Aminoisobutyric Acid [extracellular]

2475. Transport of 5-Amino-4-Oxopentanoate, Proton Symport
   5-Amino-4-Oxopentanoate [cytoplasm] + 2 H+ [cytoplasm] <-> 5-Amino-4-Oxopentanoate [extracellular] + 2 H+ [extracellular]

2476. 5 Aminolevulinate transport in via proton symport
   5-Amino-4-Oxopentanoate [extracellular] + H+ [extracellular] -> 5-Amino-4-Oxopentanoate [cytoplasm] + H+ [cytoplasm]
   Note: taken from RBC model

2477. N-acetylneuraminate proton symport
   N-Acetylneuraminate [extracellular] + H+ [extracellular] -> N-Acetylneuraminate [cytoplasm] + H+ [cytoplasm]
   Note: taken from RBC model

2478. N-Acetylneuraminate Export
   N-Acetylneuraminate [cytoplasm] -> N-Acetylneuraminate [extracellular]
   Note: Systematic prediction of health-relevant human-microbial co-metabolism through a computational framework

2479. Transport of O-Acetylcarnitine
   O-Acetylcarnitine [cytoplasm] + Sodium [cytoplasm] <-> O-Acetylcarnitine [extracellular] + Sodium [extracellular]
   Genes: SLC22A5

2480. Transport of Acetyl Carnitine
   O-Acetylcarnitine [extracellular] <-> O-Acetylcarnitine [cytoplasm]
   Note: Added during debugging the metabolomic data sets, to enable their uptake by kidney only, and not other organs.

2481. Adrenaline secretion via secretory vesicle (ATP driven)
   Adrenaline [cytoplasm] + ATP [cytoplasm] + H2O [cytoplasm] -> ADP [cytoplasm] + Adrenaline [extracellular] + H+ [cytoplasm] + Orthophosphate [cytoplasm]
   Genes: SLC18A1 or SLC18A2
   Note: SAB This reaction represents the ATP driven secretion of adrnl from the cell.  It leaves out the vesicle because that is not a compartment.  ATP:H ratio is assumed as 1:3 for vacuolar ATPase and substrate:h ratio is 1:2.  This gives a 3:2 ratio for substrate:ATP

2482. Adrenaline (epinephrine) transport, uniport
   Adrenaline [extracellular] <-> Adrenaline [cytoplasm]
   Note: taken from RBC model

2483. 1-Alkyl 2-Acylglycerol 3-Phosphocholine Transport, EC 3.6.3.44, 3.6.3.1
   1-Alkyl 2-Lysoglycerol 3-Phosphocholine [cytoplasm] + ATP [cytoplasm] + H2O [cytoplasm] -> ADP [cytoplasm] + 1-Alkyl 2-Lysoglycerol 3-Phosphocholine [extracellular] + H+ [cytoplasm] + Orthophosphate [cytoplasm]
   Genes: ABCB4 or ABCA1 or ATP8B1 or ATP8B2 or ATP10A

2484. AK2LGCHOLt1
   1-Alkyl 2-Lysoglycerol 3-Phosphocholine [extracellular] -> 1-Alkyl 2-Lysoglycerol 3-Phosphocholine [cytoplasm]
   Note: vescicular transport of phospholipids into the cell

2485. Alpha-Tocopherol (Vit. E) transport
   (+)-Alpha-Tocopherol [extracellular] -> (+)-Alpha-Tocopherol [cytoplasm]
   Genes: (SCARB1) and (NPC1L1)

2486. Efflux of alpha-Tocopherol into the lyphatics in chylomicrons
   ATP [cytoplasm] + (+)-Alpha-Tocopherol [cytoplasm] + H2O [cytoplasm] -> ADP [cytoplasm] + (+)-Alpha-Tocopherol [extracellular] + H+ [cytoplasm] + Orthophosphate [cytoplasm]
   Genes: ABCA1
   Note: ATP binding cassete required for efflux of the vitamin E into the lymph form the enterocytes.

2487. BTNt2
   Biotin [extracellular] + H+ [extracellular] <-> Biotin [cytoplasm] + H+ [cytoplasm]
   Genes: SLC16A1

2488. Release of biotin across the basolatral membrane
   Biotin [cytoplasm] -> Biotin [extracellular]
   Evidence: PMID 10064315
   Note: biotin release from the enterocytes along the baso-lateral membrane is carrier protein mediated, Na+ independant and eletroneutral (exact protein involved needs to be further investigated). However pantothenic acid seems to compete with biotin for uptake. also in the presence of pantothenate, more amount of biotin exits enterocytes (PMID: 10064315).

2489. Biotin transport via sodium symport
   ATP [cytoplasm] + Biotin [extracellular] + H2O [cytoplasm] + Sodium [extracellular] -> ADP [cytoplasm] + Biotin [cytoplasm] + H+ [cytoplasm] + Sodium [cytoplasm] + Orthophosphate [cytoplasm]
   Genes: SLC5A6
   Note: _01-25-05 based on Wang et al., 1999, JBC, 274(21), 14875-14888. IT 03-07-05:replaced IT: now based on  Balamurugan et al, 2005, Am J Physiol Renal Physiol, 288, F823-831,2005

2490. BTNt3ile
   ATP [cytoplasm] + Biotin [extracellular] + H2O [cytoplasm] + 2 Sodium [extracellular] -> ADP [cytoplasm] + Biotin [cytoplasm] + H+ [cytoplasm] + 2 Sodium [cytoplasm] + Orthophosphate [cytoplasm]
   Genes: SLC5A6

2491. Biotin uptake (antiport)
   Biotin [extracellular] + H+ [cytoplasm] -> Biotin [cytoplasm] + H+ [extracellular]
   Genes: SLC19A3

2492. HMR 9609
   Biotin [extracellular] + 2 Sodium [extracellular] -> Biotin [cytoplasm] + 2 Sodium [cytoplasm]
   Genes: SLC5A6

2493. Transport of 11, 12-EET, FATP
   11,12-Epoxyeicosatrienoic Acid [cytoplasm] + ATP [cytoplasm] + H2O [cytoplasm] -> 11,12-Epoxyeicosatrienoic Acid [extracellular] + ADP [cytoplasm] + H+ [cytoplasm] + Orthophosphate [cytoplasm]
   Note: Energy involved in long chain fatty acid efflux. We surmised that E. coli already possesses the ability to secrete FFA via native drug efflux pumps or other transport machinery and sought to identify the genes responsible in this study such that they could be overexpressed to allow improved production of FFA.

2494. Transport of 11, 12-EET, Diffusion
   11,12-Epoxyeicosatrienoic Acid [extracellular] -> 11,12-Epoxyeicosatrienoic Acid [cytoplasm]

2495. Transport of 14, 15-EET, Active Transport
   14,15-Epoxy-5,8,11-Eicosatrienoic Acid [cytoplasm] + ATP [cytoplasm] + H2O [cytoplasm] -> 14,15-Epoxy-5,8,11-Eicosatrienoic Acid [extracellular] + ADP [cytoplasm] + H+ [cytoplasm] + Orthophosphate [cytoplasm]
   Note: Energy required for efflux of long chain fatty acids. We surmised that E. coli already possesses the ability to secrete FFA via native drug efflux pumps or other transport machinery and sought to identify the genes responsible in this study such that they could be overexpressed to allow improved production of FFA.

2496. Transport of 14, 15-EET, Diffusion
   14,15-Epoxy-5,8,11-Eicosatrienoic Acid [extracellular] -> 14,15-Epoxy-5,8,11-Eicosatrienoic Acid [cytoplasm]

2497. Transport of 12S-HHT, FATP
   (12S)-12-hydroxyheptadeca-5,8,10-trienoic acid (12S-HHT) [cytoplasm] + ATP [cytoplasm] + H2O [cytoplasm] -> (12S)-12-hydroxyheptadeca-5,8,10-trienoic acid (12S-HHT) [extracellular] + ADP [cytoplasm] + H+ [cytoplasm] + Orthophosphate [cytoplasm]
   Note: Energy required for efflux of long chain fatty acids. We surmised that E. coli already possesses the ability to secrete FFA via native drug efflux pumps or other transport machinery and sought to identify the genes responsible in this study such that they could be overexpressed to allow improved production of FFA.

2498. Transport of 12S-HHT by Diffusion
   (12S)-12-hydroxyheptadeca-5,8,10-trienoic acid (12S-HHT) [extracellular] -> (12S)-12-hydroxyheptadeca-5,8,10-trienoic acid (12S-HHT) [cytoplasm]

2499. Transport of 15-Tetracosenoate, Active Transport
   ATP [cytoplasm] + H2O [cytoplasm] + Nervonic Acid [cytoplasm] -> ADP [cytoplasm] + H+ [cytoplasm] + Nervonic Acid [extracellular] + Orthophosphate [cytoplasm]
   Note: Energy required for efflux of long chain fatty acids. We surmised that E. coli already possesses the ability to secrete FFA via native drug efflux pumps or other transport machinery and sought to identify the genes responsible in this study such that they could be overexpressed to allow improved production of FFA.

2500. CE2513td
   Nervonic Acid [cytoplasm] <-> Nervonic Acid [extracellular]
   Note: no evidence for such reaction,diffusion is assumed.

2501. Fatty acid electroneutral transport
   Sodium [cytoplasm] + Nervonic Acid [cytoplasm] <-> Sodium [extracellular] + Nervonic Acid [extracellular]
   Genes: SLC27A5 or SLC27A2
   Note: electroneutral transport NJ

2502. Transport of 15-Tetracosenoate, Diffusion
   ATP [cytoplasm] + H2O [cytoplasm] + Nervonic Acid [extracellular] -> ADP [cytoplasm] + H+ [cytoplasm] + Nervonic Acid [cytoplasm] + Orthophosphate [cytoplasm]
   Genes: SLC27A1 or SLC27A2 or SLC27A3 or SLC27A4 or SLC27A5 or SLC27A6
   Note: fatty acid transport proteins mediate the uptake of long and very long chain fatty acids. These transport proteins are widely distributed and thought to possess fatty acid activating properties. May requires other proteins also.

2503. Transport of 15-Hydroxy- (8Z, 11Z, 13E)-Eicosatrienoate, Active
   15-Hydroxy-(8Z,11Z,13E)-Eicosatrienoate [extracellular] + ATP [cytoplasm] + H2O [cytoplasm] -> 15-Hydroxy-(8Z,11Z,13E)-Eicosatrienoate [cytoplasm] + ADP [cytoplasm] + H+ [cytoplasm] + Orthophosphate [cytoplasm]
   Genes: SLC27A1 or SLC27A2 or SLC27A3 or SLC27A4 or SLC27A5 or SLC27A6
   Note: fatty acid transport proteins mediate the uptake of long and very long chain fatty acids. These transport proteins are widely distributed and thought to possess fatty acid activating properties. May requires other proteins also.

2504. Transport of 15-Hydroxy- (8Z, 11Z, 13E)-Eicosatrienoate, Active Transport
   15-Hydroxy-(8Z,11Z,13E)-Eicosatrienoate [cytoplasm] + ATP [cytoplasm] + H2O [cytoplasm] -> 15-Hydroxy-(8Z,11Z,13E)-Eicosatrienoate [extracellular] + ADP [cytoplasm] + H+ [cytoplasm] + Orthophosphate [cytoplasm]
   Note: Energy required for efflux of long chain fatty acids. We surmised that E. coli already possesses the ability to secrete FFA via native drug efflux pumps or other transport machinery and sought to identify the genes responsible in this study such that they could be overexpressed to allow improved production of FFA.

2505. Transport of 15(S)-HEPE, Active Transport
   15(S)-(15R)-15-Hydroxyeicosa-5Z,8Z,11Z,13E,17Z-Pentaenoate [cytoplasm] + ATP [cytoplasm] + H2O [cytoplasm] -> 15(S)-(15R)-15-Hydroxyeicosa-5Z,8Z,11Z,13E,17Z-Pentaenoate [extracellular] + ADP [cytoplasm] + H+ [cytoplasm] + Orthophosphate [cytoplasm]
   Note: Energy required for efflux of long chain fatty acids. We surmised that E. coli already possesses the ability to secrete FFA via native drug efflux pumps or other transport machinery and sought to identify the genes responsible in this study such that they could be overexpressed to allow improved production of FFA.

2506. Transport of 15(S)-HEPE, Diffusion
   15(S)-(15R)-15-Hydroxyeicosa-5Z,8Z,11Z,13E,17Z-Pentaenoate [extracellular] -> 15(S)-(15R)-15-Hydroxyeicosa-5Z,8Z,11Z,13E,17Z-Pentaenoate [cytoplasm]

2507. Transport of 14, 15-DIHETE, Active Transport
   14,15-Dihete [cytoplasm] + ATP [cytoplasm] + H2O [cytoplasm] -> 14,15-Dihete [extracellular] + ADP [cytoplasm] + H+ [cytoplasm] + Orthophosphate [cytoplasm]
   Note: Energy required for efflux of long chain fatty acids. We surmised that E. coli already possesses the ability to secrete FFA via native drug efflux pumps or other transport machinery and sought to identify the genes responsible in this study such that they could be overexpressed to allow improved production of FFA.

2508. Transport of 14, 15-DIHETE, Diffusion
   14,15-Dihete [extracellular] -> 14,15-Dihete [cytoplasm]

2509. CREATt4 LPAREN 2 RPAREN r
   Creatine [extracellular] + 2 Sodium [extracellular] <-> Creatine [cytoplasm] + 2 Sodium [cytoplasm]
   Genes: SLC6A8 or SLC6A10P

2510. Neurotransmitter:Sodium Symporter (NSS) TCDB:2.A.22.3.4
   Creatine [cytoplasm] <-> Creatine [extracellular]
   Genes: SLC6A8

2511. Bile acid intracellular transport
   Glycochenodeoxycholate [extracellular] <-> Glycochenodeoxycholate [cytoplasm]
   Note: unknown mechanism, however bile acids need to be secreted out of the cell NJ

2512. ATP-binding Cassette (ABC) TCDB:3.A.1.201.2
   ATP [cytoplasm] + Glycochenodeoxycholate [cytoplasm] + H2O [cytoplasm] -> ADP [cytoplasm] + Glycochenodeoxycholate [extracellular] + H+ [cytoplasm] + Orthophosphate [cytoplasm]
   Genes: ABCB11

2513. Glycoside-Pentoside-Hexuronide (GPH):Cation Symporter TCDB:2.A.28.1.1
   Glycochenodeoxycholate [extracellular] + 2 Sodium [extracellular] -> Glycochenodeoxycholate [cytoplasm] + 2 Sodium [cytoplasm]
   Genes: SLC10A1

2514. Fatty acid electroneutral transport
   Sodium [cytoplasm] + Octadecenoate (N-C18:1) [cytoplasm] <-> Sodium [extracellular] + Octadecenoate (N-C18:1) [extracellular]
   Genes: SLC27A1
   Note: electroneutral transport NJ

2515. OCDCEAtr
   Octadecenoate (N-C18:1) [extracellular] <-> Octadecenoate (N-C18:1) [cytoplasm]
   Genes: SLC27A5

2516. ATP-binding Cassette (ABC) TCDB:3.A.1.211.1, EC 1.3.3.6
   ATP [cytoplasm] + H2O [cytoplasm] + Octadecenoate (N-C18:1) [cytoplasm] -> ADP [cytoplasm] + H+ [cytoplasm] + Octadecenoate (N-C18:1) [extracellular] + Orthophosphate [cytoplasm]
   Genes: ABCA1

2517. Uptake of octadecenoate by the enterocytes
   ATP [cytoplasm] + CoA [cytoplasm] + Octadecenoate (N-C18:1) [extracellular] -> AMP [cytoplasm] + Octadecenoyl Coenzyme A (N-C18:1 Coenzyme A) [cytoplasm] + Diphosphate [cytoplasm]
   Genes: SLC27A4
   Evidence: PMID 12856180
   Note: major intestinal fatty acid transport protein, may also act in co-ordination with acyl co-A synthetase. The transport is ATP driven, further the transporter itself has fatty acid activating enzymic properties (PMID: 12856180).

2518. Fatty acid electroneutral transport
   Sodium [cytoplasm] + Octadecanoate (N-C18:0) [cytoplasm] <-> Sodium [extracellular] + Octadecanoate (N-C18:0) [extracellular]
   Genes: SLC27A1
   Note: electroneutral transport NJ

2519. Uptake of octadecanoate (n-C18:0) by the enterocytes, EC 6.2.1.3
   ATP [cytoplasm] + CoA [cytoplasm] + Octadecanoate (N-C18:0) [extracellular] -> AMP [cytoplasm] + Diphosphate [cytoplasm] + Stearoyl Coenzyme A (N-C18:0 Coenzyme A) [cytoplasm]

2520. OCDCAtr
   Octadecanoate (N-C18:0) [extracellular] <-> Octadecanoate (N-C18:0) [cytoplasm]
   Genes: SLC27A5

2521. HMR 0253
   ATP [cytoplasm] + H2O [cytoplasm] + Octadecanoate (N-C18:0) [cytoplasm] -> ADP [cytoplasm] + H+ [cytoplasm] + Octadecanoate (N-C18:0) [extracellular] + Orthophosphate [cytoplasm]
   Genes: ABCA1

2522. Transport of Glycylproline by the apical PEPT1 amino acid transporters across the brush border cells of the enterocytes of the intestine and renal cells
   Glycylproline [extracellular] + H+ [extracellular] -> Glycylproline [cytoplasm] + H+ [cytoplasm]
   Genes: SLC15A1
   Evidence: PMID 10330047
   Note: PEPT1 appears to transport all di- and tri- peptides across the brush border of the intestinal cells (Sareen S. Gropper, Jack L. Smith, James L. Groff (2009) Advanced nutrition and human metabolism, Wadsworth cengage learning, 5th edition, page 193). PEPT1 is expressed highly in intestinal cells where as PEPT2 is localized to renal cells (PMID: 10330047).

2523. Transport of Glycylproline
   Glycylproline [cytoplasm] <-> Glycylproline [extracellular]
   Note: curation of Harvey. Addition of new rxns to Recon for enabling accurate whole-body physiology. Genes/proteins for the metabolic reactions occurance in the respective organ come from Human proteome data by Kim et al. Corresponding metabolites needed to be mentioned with transport reactions.

2524. Transport of Palmitoleoyl-Carnitine
   Palmitoleoyl-Carnitine [cytoplasm] + Sodium [cytoplasm] -> Palmitoleoyl-Carnitine [extracellular] + Sodium [extracellular]
   Genes: SLC22A5

2525. Transport of Palmitoleoyl-Carnitine
   Palmitoleoyl-Carnitine [extracellular] <-> Palmitoleoyl-Carnitine [cytoplasm]
   Note: Added during debugging the metabolomic data sets, to enable their uptake by kidney only, and not other organs.

2526. Passive Diffusion into Extracellular Space
   Trans-Hexadec-2-Enoyl Carnitine [cytoplasm] <-> Trans-Hexadec-2-Enoyl Carnitine [extracellular]
   Note: possible for acylcarnitine in various tissues

2527. Uptake via Octn2 Transporter into Extracellular Space
   Trans-Hexadec-2-Enoyl Carnitine [extracellular] + Sodium [extracellular] -> Trans-Hexadec-2-Enoyl Carnitine [cytoplasm] + Sodium [cytoplasm]
   Genes: SLC22A5 or SLC1A5
   Note: evidenced for carnitine and acetyl carnitine. evidenced in mouse colon, for carnitine, propionylcarnitine and acetylcarnitine

2528. Histamine uniport
   Histamine [extracellular] <-> Histamine [cytoplasm]
   Genes: SLC22A3 or SLC22A2 or SLC22A5
   Note: SAB electrogenic, Na indepdendent & rev NJ

2529. Histamine secretion via secretory vesicle (ATP driven), EC 2.7.1.1
   ATP [cytoplasm] + H2O [cytoplasm] + Histamine [cytoplasm] -> ADP [cytoplasm] + H+ [cytoplasm] + Histamine [extracellular] + Orthophosphate [cytoplasm]
   Genes: SLC18A1 or SLC18A2
   Note: SAB This reaction represents the ATP driven secretion of hista from the cell.  It leaves out the vesicle because that is not a compartment.  ATP:H ratio is assumed as 1:3 for vacuolar ATPase and substrate:h ratio is 1:2.  This gives a 3:2 ratio for substrate:ATP

2530. HMR 0215
   ATP [cytoplasm] + H2O [cytoplasm] + Pentadecanoic Acid [cytoplasm] -> ADP [cytoplasm] + H+ [cytoplasm] + Orthophosphate [cytoplasm] + Pentadecanoic Acid [extracellular]
   Genes: ABCA1

2531. Fatty acid transport via diffusion
   Pentadecanoic Acid [extracellular] <-> Pentadecanoic Acid [cytoplasm]

2532. HMR 0261
   ATP [cytoplasm] + H2O [cytoplasm] + Vaccenic Acid [cytoplasm] -> ADP [cytoplasm] + H+ [cytoplasm] + Orthophosphate [cytoplasm] + Vaccenic Acid [extracellular]
   Genes: ABCA1

2533. Fatty acid transport via diffusion
   Vaccenic Acid [extracellular] <-> Vaccenic Acid [cytoplasm]

2534. HMR 0363
   ATP [cytoplasm] + H2O [cytoplasm] + Timnodonic Acid C20:5, N-3 [cytoplasm] -> ADP [cytoplasm] + H+ [cytoplasm] + Orthophosphate [cytoplasm] + Timnodonic Acid C20:5, N-3 [extracellular]
   Genes: ABCA1

2535. Fatty acid transport via diffusion
   Timnodonic Acid C20:5, N-3 [extracellular] <-> Timnodonic Acid C20:5, N-3 [cytoplasm]

2536. HMR 0371
   ATP [cytoplasm] + H2O [cytoplasm] + 9Z,12Z,15Z,18Z,21Z-Tetracosapentaenoic Acid [cytoplasm] -> ADP [cytoplasm] + H+ [cytoplasm] + Orthophosphate [cytoplasm] + 9Z,12Z,15Z,18Z,21Z-Tetracosapentaenoic Acid [extracellular]
   Genes: ABCA1

2537. Fatty acid transport via diffusion
   9Z,12Z,15Z,18Z,21Z-Tetracosapentaenoic Acid [extracellular] <-> 9Z,12Z,15Z,18Z,21Z-Tetracosapentaenoic Acid [cytoplasm]

2538. HMR 0375
   ATP [cytoplasm] + H2O [cytoplasm] + 6Z,9Z,12Z,15Z,18Z,21Z-Tetracosahexaenoic Acid [cytoplasm] -> ADP [cytoplasm] + H+ [cytoplasm] + Orthophosphate [cytoplasm] + 6Z,9Z,12Z,15Z,18Z,21Z-Tetracosahexaenoic Acid [extracellular]
   Genes: ABCA1

2539. Fatty acid transport via diffusion
   6Z,9Z,12Z,15Z,18Z,21Z-Tetracosahexaenoic Acid [extracellular] <-> 6Z,9Z,12Z,15Z,18Z,21Z-Tetracosahexaenoic Acid [cytoplasm]

2540. HMR 0419
   ATP [cytoplasm] + H2O [cytoplasm] + 9Z,12Z,15Z,18Z-Tetracosatetraenoic Acid [cytoplasm] -> ADP [cytoplasm] + H+ [cytoplasm] + Orthophosphate [cytoplasm] + 9Z,12Z,15Z,18Z-Tetracosatetraenoic Acid [extracellular]
   Genes: ABCA1

2541. Fatty acid transport via diffusion
   9Z,12Z,15Z,18Z-Tetracosatetraenoic Acid [extracellular] <-> 9Z,12Z,15Z,18Z-Tetracosatetraenoic Acid [cytoplasm]

2542. HMR 0423
   ATP [cytoplasm] + H2O [cytoplasm] + 6Z,9Z,12Z,15Z,18Z-Tetracosapentaenoic Acid [cytoplasm] -> ADP [cytoplasm] + H+ [cytoplasm] + Orthophosphate [cytoplasm] + 6Z,9Z,12Z,15Z,18Z-Tetracosapentaenoic Acid [extracellular]
   Genes: ABCA1

2543. Fatty acid transport via diffusion
   6Z,9Z,12Z,15Z,18Z-Tetracosapentaenoic Acid [extracellular] <-> 6Z,9Z,12Z,15Z,18Z-Tetracosapentaenoic Acid [cytoplasm]

2544. HMR 0469
   ATP [cytoplasm] + H2O [cytoplasm] + Phosphatidylethanolamine [cytoplasm] -> ADP [cytoplasm] + H+ [cytoplasm] + Phosphatidylethanolamine [extracellular] + Orthophosphate [cytoplasm]

2545. Phosphatidylethanolamine flippase, EC 3.6.3.1
   ATP [cytoplasm] + H2O [cytoplasm] + Phosphatidylethanolamine [extracellular] -> ADP [cytoplasm] + H+ [cytoplasm] + Phosphatidylethanolamine [cytoplasm] + Orthophosphate [cytoplasm]
   Genes: ATP8A1 or ATP10A or ABCB4
   Evidence: PMID 10856717
   Note: See PMID: 10856717 - flippase activity NJ

2546. Phosphatidylethanolamine Transport
   Phosphatidylethanolamine [extracellular] <-> Phosphatidylethanolamine [cytoplasm]

2547. HMR 9581
   Guanidine [cytoplasm] <-> Guanidine [extracellular]
   Genes: SLC22A3 or SLC22A1

2548. HMR 9582
   Guanidine [extracellular] + H+ [extracellular] -> Guanidine [cytoplasm] + H+ [cytoplasm]
   Genes: SLC47A1 or SLC47A2

2549. HMR 9583
   Metformin [cytoplasm] <-> Metformin [extracellular]
   Genes: SLC22A2 or SLC22A1

2550. HMR 9584
   Metformin [extracellular] + H+ [extracellular] -> Metformin [cytoplasm] + H+ [cytoplasm]
   Genes: SLC47A1 or SLC47A2

2551. HMR 9612
   Sodium [extracellular] + Serotonin [extracellular] -> Sodium [cytoplasm] + Serotonin [cytoplasm]

2552. HMR 9615
   Sodium [extracellular] + Norepinephrine [extracellular] -> Sodium [cytoplasm] + Norepinephrine [cytoplasm]
   Genes: SLC6A2 or SLC6A3

2553. NRPPHRt4 LPAREN 2 RPAREN r
   2 Sodium [extracellular] + Norepinephrine [extracellular] <-> 2 Sodium [cytoplasm] + Norepinephrine [cytoplasm]
   Genes: SLC6A2 or SLC6A3

2554. Norepinephrine uniport
   Norepinephrine [extracellular] <-> Norepinephrine [cytoplasm]
   Genes: SLC22A3 or SLC22A2 or SLC22A1
   Note: SAB electrogenic, Na indepdendent & rev NJ

2555. Noradrenaline secretion via secretory vesicle (ATP driven), EC 2.7.7.18
   ATP [cytoplasm] + H2O [cytoplasm] + Norepinephrine [cytoplasm] -> ADP [cytoplasm] + H+ [cytoplasm] + Norepinephrine [extracellular] + Orthophosphate [cytoplasm]
   Genes: SLC18A1 or SLC18A2
   Note: SAB This reaction represents the ATP driven secretion of nrpphr from the cell.  It leaves out the vesicle because that is not a compartment.  ATP:H ratio is assumed as 1:3 for vacuolar ATPase and substrate:h ratio is 1:2.  This gives a 3:2 ratio for substrate:ATP

2556. Hyocholic acid ABC bile acid transporter
   ATP [cytoplasm] + H2O [cytoplasm] + Hyocholic acid; gamma-Muricholate [cytoplasm] -> ADP [cytoplasm] + H+ [cytoplasm] + Hyocholic acid; gamma-Muricholate [extracellular] + Orthophosphate [cytoplasm]
   Genes: (ABCC3) or ABCB11 or (ABCC2)
   Note: The bile salt export pump (BSEP; ABCB11) is the major transporter on the canalicular membrane of the hepatocytes.  Bile acids in the ileocyte are exported across the apical membrane by MRP2 and across the basolateral membrane by MRP3. Colonocytes also have the MRP3 transporter. Note that affinity of MRP3 for unglucuronidated BAs is low. AH

2557. Hyocholic acid transport via sodium cotransport
   Hyocholic acid; gamma-Muricholate [extracellular] + 2 Sodium [extracellular] -> Hyocholic acid; gamma-Muricholate [cytoplasm] + 2 Sodium [cytoplasm]
   Genes: ((SLC10A1)) or ((SLC10A2))
   Note: The Na+-taurocholic acid co-transporting polypeptide (NTCP; SLC10A1) is one of the main transporters on the sinusoidal membrane of the hepatocytes. The apical sodium dependent bile acid transporter (ASBT; SLC10A2) is the major transporter on the brush border membrane of  the ileal enterocyte. AH

2558. Bile salt transport (hyocholic acid)
   Hyocholic acid; gamma-Muricholate [cytoplasm] <-> Hyocholic acid; gamma-Muricholate [endoplasmic_reticulum]
   Note: Based on r0970 on VMH, which transports similar compound. AH

2559. Isochenodeoxycholic acid ABC bile acid transporter
   ATP [cytoplasm] + H2O [cytoplasm] + Isochenodeoxycholic acid; 3beta,7alpha-Dihydroxy-5beta-cholanic acid [cytoplasm] -> ADP [cytoplasm] + H+ [cytoplasm] + Isochenodeoxycholic acid; 3beta,7alpha-Dihydroxy-5beta-cholanic acid [extracellular] + Orthophosphate [cytoplasm]
   Genes: (ABCC3) or ABCB11 or ABCC2 or (ABCC4)
   Note: The bile salt export pump (BSEP; ABCB11) is the major transporter on the canalicular membrane of the hepatocytes.  MRP3 and MRP4 also contribute. Bile acids in the ileocyte are exported across the apical membrane by MRP2 and across the basolateral membrane by MRP3. Colonocytes also have the MRP3 transporter. Note that affinity of MRP3 for unglucuronidated BAs is low. AH

2560. Isochenodeoxycholic acid transport via sodium cotransport
   Isochenodeoxycholic acid; 3beta,7alpha-Dihydroxy-5beta-cholanic acid [extracellular] + 2 Sodium [extracellular] -> Isochenodeoxycholic acid; 3beta,7alpha-Dihydroxy-5beta-cholanic acid [cytoplasm] + 2 Sodium [cytoplasm]
   Genes: ((SLC10A1)) or ((SLC10A2))
   Note: The Na+-taurocholic acid co-transporting polypeptide (NTCP; SLC10A1) is one of the main transporters on the sinusoidal membrane of the hepatocytes. The apical sodium dependent bile acid transporter (ASBT; SLC10A2) is the major transporter on the brush border membrane of  the ileal enterocyte. AH

2561. Isocholic acid ABC bile acid transporter
   ATP [cytoplasm] + H2O [cytoplasm] + Isochenodeoxycholic acid; 3beta,7alpha,12alpha-Trihydroxy-5beta-cholanic acid [cytoplasm] -> ADP [cytoplasm] + H+ [cytoplasm] + Isochenodeoxycholic acid; 3beta,7alpha,12alpha-Trihydroxy-5beta-cholanic acid [extracellular] + Orthophosphate [cytoplasm]
   Genes: (ABCC3) or ABCB11 or ABCC2 or (ABCC4)
   Note: The bile salt export pump (BSEP; ABCB11) is the major transporter on the canalicular membrane of the hepatocytes.  MRP3 and MRP4 also contribute. Bile acids in the ileocyte are exported across the apical membrane by MRP2 and across the basolateral membrane by MRP3. Colonocytes also have the MRP3 transporter. Note that affinity of MRP3 for unglucuronidated BAs is low. AH

2562. Isocholic acid transport via sodium cotransport
   Isochenodeoxycholic acid; 3beta,7alpha,12alpha-Trihydroxy-5beta-cholanic acid [extracellular] + 2 Sodium [extracellular] -> Isochenodeoxycholic acid; 3beta,7alpha,12alpha-Trihydroxy-5beta-cholanic acid [cytoplasm] + 2 Sodium [cytoplasm]
   Genes: ((SLC10A1)) or ((SLC10A2))
   Note: The Na+-taurocholic acid co-transporting polypeptide (NTCP; SLC10A1) is one of the main transporters on the sinusoidal membrane of the hepatocytes. The apical sodium dependent bile acid transporter (ASBT; SLC10A2) is the major transporter on the brush border membrane of  the ileal enterocyte. AH

2563. Lithocholic acid 3-sulfate ABC bile acid transporter
   ATP [cytoplasm] + H2O [cytoplasm] + Lithocholic acid 3-sulfate [cytoplasm] -> ADP [cytoplasm] + H+ [cytoplasm] + Lithocholic acid 3-sulfate [extracellular] + Orthophosphate [cytoplasm]
   Genes: (ABCC3) or ABCC4 or ABCC2 or (ABCG2)
   Note: Sulfated bile acids are excreted from the liver into systematic blood circulation via MRP3 or MRP4.In the enterocyte, they are released into the lumen by MRP2 or ABCG2

2564. Transport of Leucylleucine by the apical PEPT1 amino acid transporters across the brush border cells of the enterocytes of the intestine and renal cells
   H+ [extracellular] + Leucylleucine [extracellular] -> H+ [cytoplasm] + Leucylleucine [cytoplasm]
   Genes: SLC15A1
   Evidence: PMID 10330047
   Note: PEPT1 appears to transport all di- and tri- peptides across the brush border of the intestinal cells (Sareen S. Gropper, Jack L. Smith, James L. Groff (2009) Advanced nutrition and human metabolism, Wadsworth cengage learning, 5th edition, page 193). PEPT1 is expressed highly in intestinal cells where as PEPT2 is localized to renal cells (PMID: 10330047).

2565. Transport of Leucylleucine, Reversible
   Leucylleucine [cytoplasm] <-> Leucylleucine [extracellular]
   Note: curation of Harvey. Addition of new rxns to Recon for enabling accurate whole-body physiology. Genes/proteins for the metabolic reactions occurance in the respective organ come from Human proteome data by Kim et al. Corresponding metabolites needed to be mentioned with transport reactions.

2566. Transport of 6Z,9Z-Octadecadienoylcarnitine
   6Z,9Z-Octadecadienoylcarnitine [cytoplasm] + Sodium [cytoplasm] -> 6Z,9Z-Octadecadienoylcarnitine [extracellular] + Sodium [extracellular]
   Genes: SLC22A5

2567. Transport of 6Z,9Z-Octadecadienoylcarnitine
   6Z,9Z-Octadecadienoylcarnitine [extracellular] <-> 6Z,9Z-Octadecadienoylcarnitine [cytoplasm]
   Note: Added during debugging the metabolomic data sets, to enable their uptake by kidney only, and not other organs.

2568. Fatty acid transport via diffusion
   Alpha-Linolenate [extracellular] <-> Alpha-Linolenate [cytoplasm]
   Genes: SLC27A5

2569. ATP-binding Cassette (ABC) TCDB:3.A.1.211.1
   ATP [cytoplasm] + H2O [cytoplasm] + Alpha-Linolenate [cytoplasm] -> ADP [cytoplasm] + H+ [cytoplasm] + Alpha-Linolenate [extracellular] + Orthophosphate [cytoplasm]
   Genes: ABCA1

2570. Fatty acid transport via diffusion
   Gamma-Linolenate [extracellular] <-> Gamma-Linolenate [cytoplasm]
   Genes: SLC27A5

2571. ATP-binding Cassette (ABC) TCDB:3.A.1.211.1
   ATP [cytoplasm] + H2O [cytoplasm] + Gamma-Linolenate [cytoplasm] -> ADP [cytoplasm] + H+ [cytoplasm] + Gamma-Linolenate [extracellular] + Orthophosphate [cytoplasm]
   Genes: ABCA1

2572. Transport of Metanephrine
   Metanephrine [extracellular] <-> Metanephrine [cytoplasm]
   Note: curation of Harvey. Addition of new rxns to Recon for enabling accurate whole-body physiology. Genes/proteins for the metabolic reactions occurance in the respective organ come from Human proteome data by Kim et al. Corresponding metabolites needed to be mentioned with transport reactions.

2573. Metanephrine secretion via secretory vesicle (ATP driven), EC 1.1.1.37
   ATP [cytoplasm] + H2O [cytoplasm] + Metanephrine [cytoplasm] -> ADP [cytoplasm] + H+ [cytoplasm] + Metanephrine [extracellular] + Orthophosphate [cytoplasm]
   Note: metanephrine vesicular, ATP dependent transport - no strict evidence for this mode, added by analogy to adrnl vesicular transport reaction (both catechols that must be secreted out of the cell). NJ

2574. Facilitated Diffusion via Aquaporin into Extracellular Space, EC 3.6.3.44
   Methylammonium [cytoplasm] <-> Methylammonium [extracellular]
   Genes: AQP8
   Note: AQP8 is permeable to ammonium analogues (formamide and methylammonium)

2575. Transport via Proton Antiport (Ammonium Transporter Rh Type C Or Type B) into Extracellular Space
   H+ [cytoplasm] + Methylammonium [extracellular] <-> H+ [extracellular] + Methylammonium [cytoplasm]
   Genes: RHBG or RHCG
   Note: probably same transporters as NH4+

2576. Transport of L-Normetanephrine
   L-Normetanephrine [extracellular] <-> L-Normetanephrine [cytoplasm]
   Note: curation of Harvey. Addition of new rxns to Recon for enabling accurate whole-body physiology. Genes/proteins for the metabolic reactions occurance in the respective organ come from Human proteome data by Kim et al. Corresponding metabolites needed to be mentioned with transport reactions.

2577. L-Normetanephrine seceretion via secretory vesicle (ATP driven)
   2 ATP [cytoplasm] + 2 H2O [cytoplasm] + 3 L-Normetanephrine [cytoplasm] -> 2 ADP [cytoplasm] + 2 H+ [cytoplasm] + 3 L-Normetanephrine [extracellular] + 2 Orthophosphate [cytoplasm]
   Note: taken from RBC model

2578. Transport of L-Oleoylcarnitine
   Sodium [cytoplasm] + L-Oleoylcarnitine [cytoplasm] -> Sodium [extracellular] + L-Oleoylcarnitine [extracellular]
   Genes: SLC22A5

2579. Transport of L-Oleoylcarnitine
   L-Oleoylcarnitine [extracellular] <-> L-Oleoylcarnitine [cytoplasm]
   Note: Added during debugging the metabolomic data sets, to enable their uptake by kidney only, and not other organs.

2580. Transport of 1-Alkyl 2-Acteylglycerol 3-Phosphocholine, EC 3.6.3.44, 3.6.3.1
   ATP [cytoplasm] + H2O [cytoplasm] + 1-Alkyl 2-Acteylglycerol 3-Phosphocholine [cytoplasm] -> ADP [cytoplasm] + H+ [cytoplasm] + 1-Alkyl 2-Acteylglycerol 3-Phosphocholine [extracellular] + Orthophosphate [cytoplasm]
   Genes: ABCB4 or ABCA1 or ATP8B1 or ATP8B2 or ATP10A

2581. PAFt1
   1-Alkyl 2-Acteylglycerol 3-Phosphocholine [extracellular] -> 1-Alkyl 2-Acteylglycerol 3-Phosphocholine [cytoplasm]
   Note: vescicular transport of phospholipids into the cell

2582. Transport of 1-Docosahexenoylglycerophosphocholine (Delta 4, 7, 10, 13, 16, 19), Sn1-Lpc (22:6), EC 3.6.3.44, 3.6.3.1
   ATP [cytoplasm] + H2O [cytoplasm] + 1-Docosahexenoylglycerophosphocholine (Delta 4, 7, 10, 13, 16, 19), Sn1-Lpc (22:6) [cytoplasm] -> ADP [cytoplasm] + H+ [cytoplasm] + 1-Docosahexenoylglycerophosphocholine (Delta 4, 7, 10, 13, 16, 19), Sn1-Lpc (22:6) [extracellular] + Orthophosphate [cytoplasm]
   Genes: ABCB4 or ABCA1 or ATP8B1 or ATP8B2 or ATP10A

2583. Transport of 1-Docosahexenoylglycerophosphocholine (Delta 4, 7, 10, 13, 16, 19), Sn1-Lpc (22:6), Vescicular, EC 3.6.3.44, 3.6.3.1
   1-Docosahexenoylglycerophosphocholine (Delta 4, 7, 10, 13, 16, 19), Sn1-Lpc (22:6) [extracellular] -> 1-Docosahexenoylglycerophosphocholine (Delta 4, 7, 10, 13, 16, 19), Sn1-Lpc (22:6) [cytoplasm]
   Note: vescicular transport of phospholipids into the cell

2584. Transport of 2-Linoleoylglycerophosphocholine, EC 3.6.3.44, 3.6.3.1
   ATP [cytoplasm] + H2O [cytoplasm] + 2-Linoleoylglycerophosphocholine [cytoplasm] -> ADP [cytoplasm] + H+ [cytoplasm] + 2-Linoleoylglycerophosphocholine [extracellular] + Orthophosphate [cytoplasm]
   Genes: ABCB4 or ABCA1 or ATP8B1 or ATP8B2 or ATP10A